bin5.mdl (vicru93/Community-scale-metabolic-modelling-in-AD): Inorganic Ion Transport and Metabolism
Organism: an organism or community that the file does not name
12 reactions and 13 genes.
The model file names no subsystems; reactions are grouped by the subsystem or pathway that their identifiers have in BiGG, VMH, KEGG or MetaCyc, so a group may be only a fragment of its pathway.

reaction | equation | compartment | EC | gene rule | PMID
rxn05174_c0: nickel transport via ABC system | H2O [cytosol] + ATP [cytosol] + Ni2+ [extracellular space] => ADP [cytosol] + Phosphate [cytosol] + H+ [cytosol] + Ni2+ [cytosol] | several | 3.6.3.24 | bin5_SPAdes_re-assembly_contigs.fa_assembly.RAST.CDS.447 and bin5_SPAdes_re-assembly_contigs.fa_assembly.RAST.CDS.809 and bin5_SPAdes_re-assembly_contigs.fa_assembly.RAST.CDS.808 and bin5_SPAdes_re-assembly_contigs.fa_assembly.RAST.CDS.448 and bin5_SPAdes_re-assembly_contigs.fa_assembly.RAST.CDS.810 | -
rxn05528_c0: Copper-transporting ATPase | H2O [cytosol] + ATP [cytosol] + Cu2+ [cytosol] => ADP [cytosol] + Phosphate [cytosol] + Cu2+ [extracellular space] + H+ [cytosol] | several | 3.6.3.4, 3.6.3.- | bin5_SPAdes_re-assembly_contigs.fa_assembly.RAST.CDS.204 and bin5_SPAdes_re-assembly_contigs.fa_assembly.RAST.CDS.637_mRNA and bin5_SPAdes_re-assembly_contigs.fa_assembly.RAST.CDS.637 and bin5_SPAdes_re-assembly_contigs.fa_assembly.RAST.CDS.300 and bin5_SPAdes_re-assembly_contigs.fa_assembly.RAST.CDS.190 and bin5_SPAdes_re-assembly_contigs.fa_assembly.RAST.CDS.205 | -
rxn08241_c0: cobalt (Co+2) transport via diffusion (extracellular to periplasm) | Co2+ [cytosol] <=> Co2+ [extracellular space] | several | - | bin5_SPAdes_re-assembly_contigs.fa_assembly.RAST.CDS.1125 and bin5_SPAdes_re-assembly_contigs.fa_assembly.RAST.CDS.1125_mRNA | -
rxn08715_c0: Mercury (Hg+2) ABC transporter (periplasm) | H2O [cytosol] + ATP [cytosol] + Hg2+ [cytosol] => ADP [cytosol] + Phosphate [cytosol] + H+ [cytosol] + Hg2+ [extracellular space] | several | - | bin5_SPAdes_re-assembly_contigs.fa_assembly.RAST.CDS.205 and bin5_SPAdes_re-assembly_contigs.fa_assembly.RAST.CDS.204 and bin5_SPAdes_re-assembly_contigs.fa_assembly.RAST.CDS.300 and bin5_SPAdes_re-assembly_contigs.fa_assembly.RAST.CDS.190 | -
rxn05466_c0: Ammonia transport via diffusion | NH3 [extracellular space] <=> NH3 [cytosol] | several | - | - | -
rxn05195_c0: ATP phosphohydrolase (ferric-ion-transporting) | H2O [cytosol] + ATP [cytosol] + fe3 [extracellular space] => ADP [cytosol] + Phosphate [cytosol] + H+ [cytosol] + fe3 [cytosol] | several | 3.6.3.30 | - | -
rxn05468_c0: O2 transport via diffusion | O2 [extracellular space] => O2 [cytosol] | several | - | - | -
rxn08502_e0: enterobactin Fe(III) binding (spontaneous) | Enterobactin + fe3 <=> Fe-enterochlin | extracellular space | - | - | -
rxn09008_c0: nitric oxide transport via diffusion (extracellular to periplasm) | NO [cytosol] <=> NO [extracellular space] | several | - | - | -
rxn08966_c0: nitrious oxide transport via diffusion (extracellular to periplasm) | Nitrous oxide [cytosol] <=> Nitrous oxide [extracellular space] | several | - | - | -
rxn05625_c0: nitrite transport in via proton symport, reversible | H+ [extracellular space] + Nitrite [extracellular space] => H+ [cytosol] + Nitrite [cytosol] | several | - | - | -
rxn08233_c0: Chloride/proton antiport | H+ [cytosol] + 2 Cl- [extracellular space] => H+ [extracellular space] + 2 Cl- [cytosol] | several | - | - | -

Genes: bin5_SPAdes_re-assembly_contigs.fa_assembly.RAST.CDS.447, bin5_SPAdes_re-assembly_contigs.fa_assembly.RAST.CDS.809, bin5_SPAdes_re-assembly_contigs.fa_assembly.RAST.CDS.808, bin5_SPAdes_re-assembly_contigs.fa_assembly.RAST.CDS.448, bin5_SPAdes_re-assembly_contigs.fa_assembly.RAST.CDS.810, bin5_SPAdes_re-assembly_contigs.fa_assembly.RAST.CDS.204, bin5_SPAdes_re-assembly_contigs.fa_assembly.RAST.CDS.637_mRNA, bin5_SPAdes_re-assembly_contigs.fa_assembly.RAST.CDS.637, bin5_SPAdes_re-assembly_contigs.fa_assembly.RAST.CDS.300, bin5_SPAdes_re-assembly_contigs.fa_assembly.RAST.CDS.190, bin5_SPAdes_re-assembly_contigs.fa_assembly.RAST.CDS.205, bin5_SPAdes_re-assembly_contigs.fa_assembly.RAST.CDS.1125, bin5_SPAdes_re-assembly_contigs.fa_assembly.RAST.CDS.1125_mRNA